Path2Models BMID000000140842: Biosynthesis of ansamycins
Organism: Haemophilus influenzae (strain ATCC 51907 / DSM 11121 / KW20 / Rd)
1 reaction and 1 gene.
The model assigns no subsystems; reactions are grouped by the KEGG pathway of their KEGG reaction, so a group may be only a fragment of its pathway. Arrows are two-way because the pipeline did not curate directions.

- sedoheptulose 7-phosphate(2-) + 1-deoxy-1-imino-D-erythrose 4-phosphate <-> 3-amino-3-deoxy-D-fructose 6-phosphate + D-ribose 5-phosphate in the intracellular. sedoheptulose-7-phosphate:D-glyceraldehyde-3-phosphate glycolaldehydetransferase (EC 2.2.1.-, 2.2.1.1), encoded by HI1023.